AGORA2 Helicobacter pylori Hp238: Biotin metabolism
Organism: Helicobacter pylori Hp238
7 reactions and 10 genes.
Reactions are grouped by the subsystem they have in other AGORA2 strains.

- L-alanine + H+ + Pimeloyl-CoA <=> 8-Amino-7-oxononanoate + CO2 + CoA in the cytoplasm. 8-amino-7-oxononanoate synthase (EC 2.3.1.47), encoded by Helicobacter_pylori_Hp238__.RAST.CDS.644.
- 8-Amino-7-oxononanoate + S-Adenosyl-L-methionine <=> S-Adenosyl-4-methylthio-2-oxobutanoate + 7,8-Diaminononanoate in the cytoplasm. adenosylmethionine-8-amino-7-oxononanoate transaminase (EC 2.6.1.62), encoded by Helicobacter_pylori_Hp238__.RAST.CDS.1037.
- ATP + CO2 + 7,8-Diaminononanoate => ADP + Dethiobiotin + 3 H+ + phosphate in the cytoplasm. dethiobiotin synthase (EC 6.3.3.3), encoded by Helicobacter_pylori_Hp238__.RAST.CDS.1390.
- S-Adenosyl-L-methionine + Dethiobiotin + Sulfur => Biotin + 5-Deoxyadenosine + H+ + L-methionine in the cytoplasm. Biotin synthase (EC 2.8.1.6), encoded by Helicobacter_pylori_Hp238__.RAST.CDS.1396.
- d-biotin d-sulfoxide + H+ + NADH => Biotin + H2O + NAD+ in the cytoplasm. Biotin sulfoxide reductase (EC 1.-.-.-), encoded by Helicobacter_pylori_Hp238__.RAST.CDS.1065 or Helicobacter_pylori_Hp238__.RAST.CDS.1067 or Helicobacter_pylori_Hp238__.RAST.CDS.1066 or Helicobacter_pylori_Hp238__.RAST.CDS.1068.
- d-biotin d-sulfoxide + H+ + NADPH => Biotin + H2O + NADP+ in the cytoplasm. Biotin sulfoxide reductase (EC 1.-.-.-), encoded by Helicobacter_pylori_Hp238__.RAST.CDS.1065 or Helicobacter_pylori_Hp238__.RAST.CDS.1067 or Helicobacter_pylori_Hp238__.RAST.CDS.1068 or Helicobacter_pylori_Hp238__.RAST.CDS.1066.
- Holocarboxylase (biotin covalent bound to Lys residue of apoC) + ATP + Bicarbonate => ADP + Carboxybiotin-carboxyl-carrier protein + H+ + phosphate in the cytoplasm. biotin-carboxyl-carrier-protein:carbon-dioxide ligase (ADP-forming), encoded by unknown gene and Helicobacter_pylori_Hp238__.RAST.CDS.1106 and unknown gene and Helicobacter_pylori_Hp238__.RAST.CDS.1107.

Genes: Helicobacter_pylori_Hp238__.RAST.CDS.1037, Helicobacter_pylori_Hp238__.RAST.CDS.644, Helicobacter_pylori_Hp238__.RAST.CDS.1065, Helicobacter_pylori_Hp238__.RAST.CDS.1067, Helicobacter_pylori_Hp238__.RAST.CDS.1066, Helicobacter_pylori_Hp238__.RAST.CDS.1068, Helicobacter_pylori_Hp238__.RAST.CDS.1106, Helicobacter_pylori_Hp238__.RAST.CDS.1107, Helicobacter_pylori_Hp238__.RAST.CDS.1396, Helicobacter_pylori_Hp238__.RAST.CDS.1390